Inositol phosphate metabolism in Salmonella enterica subsp enterica serovar Hartford str 2012K 0272
Subsystem of AGORA2 Salmonella enterica subsp enterica serovar Hartford str 2012K 0272, a genome-scale metabolic model of Salmonella enterica subsp enterica serovar Hartford str 2012K 0272, version 2.01. It holds 17 reactions and 21 genes.

1. 1-Phosphatidyl-1D-Myo-Inositol-3, 4-Bisphosphate 4-Phosphohydrolase, EC 3.1.3.66
   H2O + 1-phosphatidyl-1D-myo-inositol 3,4-bisphosphate(5-) => 1-phosphatidyl-1D-myo-inositol 3-phosphate(3-) + phosphate  (cytosol)
   Genes: L092_RS0104635

2. Phosphatidylinositol-3, 4, 5-Trisphosphate 3-Phosphatase, EC 3.1.3.67
   H2O + 1-phosphatidyl-1D-myo-inositol 3,4-bisphosphate(5-) => 1-phosphatidyl-1D-myo-inositol 4-phosphate(3-) + phosphate  (cytosol)
   Genes: WP_000106856.1

3. ATP:1-phosphatidyl-1D-myo-inositol-4-phosphate 5-phosphotransferase
   ATP + 1-phosphatidyl-1D-myo-inositol 4-phosphate(3-) <=> ADP + H+ + phosphatidylinositol 4,5-bisphosphate  (cytosol)
   Genes: WP_000818621.1 or WP_000983569.1

4. Phosphatidylinositol-3,4,5-trisphosphate 3-phosphohydrolase
   H2O + 1-phosphatidyl-1D-myo-inositol 3,4,5-trisphosphate(7-) <=> phosphatidylinositol 4,5-bisphosphate + phosphate  (cytosol)
   Genes: WP_000948794.1

5. Inositol-1, 3-Bisphosphate 3-Phosphatase, EC 3.1.3.64
   H2O + 1D-myo-Inositol 1,3-bisphosphate => 1D-myo-inositol 1-phosphate(2-) + phosphate  (cytosol)
   Genes: WP_000106856.1

6. Myo-Inositol 1-Phosphatase, EC 3.1.3.25
   H2O + 1D-myo-inositol 1-phosphate(2-) => myo-inositol + phosphate  (cytosol)
   Genes: L092_RS0117960

7. inositol 2 dehydrogenase, EC 1.1.1.18
   myo-inositol + NAD+ => 2-Inosose + H+ + NADH  (cytosol)
   Genes: WP_000172704.1 or WP_000736098.1

8. 2-Inosose dehydratase, EC 4.2.1.44
   2-Inosose => D-2,3-Diketo 4-deoxy-epi-inositol + H2O  (cytosol)
   Genes: L092_RS0104530

9. D-2,3-Diketo 4-deoxy-epi-inositol dehydratase, EC 3.7.1
   D-2,3-Diketo 4-deoxy-epi-inositol + H2O => 2-deoxy-5-keto-D-gluconic acid + H+  (cytosol)
   Genes: L092_RS0104495

10. 5-deoxy-glucuronate isomerase (EC 5.3.1.-), EC 5.3.1.30
   5-Deoxy glucuronic acid <=> 2-deoxy-5-keto-D-gluconic acid  (cytosol)
   Genes: L092_RS0104545 or WP_000002010.1

11. 2-Deoxy-5-Keto-D-gluconate kinase, EC 2.7.1.92
   ATP + 2-deoxy-5-keto-D-gluconic acid => ADP + 6-phosphonato-5-dehydro-2-deoxy-D-gluconate(3-) + H+  (cytosol)
   Genes: L092_RS0104505 and (L092_RS0104545 or WP_000002010.1)

12. D-2,3-Dikety 4-deoxy-epi-inisitol dehydratase, EC 3.7.1.22
   D-2,3-Diketo 4-deoxy-epi-inositol + H2O => 5-Deoxy glucuronic acid + H+  (cytosol)
   Genes: L092_RS0104495 or L092_RS0108125

13. Inositol-1, 4, 5-Trisphosphate 3-Kinase
   ATP + 1D-myo-inositol 1,4,5-trisphosphate(6-) => ADP + H+ + 1D-myo-inositol 1,3,4,5-tetrakisphosphate(8-)  (cytosol)
   Genes: L092_RS0122095 or WP_024155975.1 or L092_RS0105945

14. Inositol-3, 4-Bisphosphate 4-Phosphatase, EC 3.1.3.66
   H2O + 1D-myo-Inositol 3,4-bisphosphate => 1D-myo-inositol 3-phosphate(2-) + phosphate  (cytosol)
   Genes: L092_RS0104635

15. Myo-Inositol 3-Phosphatase, EC 3.1.3.25
   H2O + 1D-myo-inositol 3-phosphate(2-) => myo-inositol + phosphate  (cytosol)
   Genes: L092_RS0117960

16. Myo-Inositol 4-Phosphatase, EC 3.1.3.25
   H2O + 1D-myo-inositol 4-phosphate(2-) => myo-inositol + phosphate  (cytosol)
   Genes: L092_RS0117960

17. myo-Inositol-hexakisphosphate 6-phosphohydrolase
   H2O + myo-inositol hexakisphosphate(12-) <=> myo-inositol 1,3,4,5,6-pentakisphosphate(10-) + phosphate  (cytosol)
   Genes: L092_RS0101365 or WP_001132984.1 or L092_RS0114585 or L092_RS23475